One subsystem of KBase model GCF_000179635.2, a genome-scale metabolic model of Hominimerdicola alba 7 = DSM 20455: 3 reactions and 3 genes.
The model file names no subsystems; reactions are grouped by the subsystem or pathway that their identifiers have in BiGG, VMH, KEGG or MetaCyc, so a group may be only a fragment of its pathway.

1. UDP-N-acetylmuramate:L-alanine ligase (ADP-forming), EC 6.3.2.8
   ATP + L-Alanine + UDP-MurNAc -> ADP + Phosphate + H+ + UDP-N-acetylmuramoyl-L-alanine  (cytosol)
   Genes: RUMAL_RS01525

2. UDP-N-acetylmuramoyl-L-alanine:D-glutamate ligase(ADP-forming), EC 6.3.2.9
   ATP + D-Glutamate + UDP-N-acetylmuramoyl-L-alanine -> ADP + Phosphate + H+ + UDP-N-acetylmuramoyl-L-alanyl-D-glutamate  (cytosol)
   Genes: RUMAL_RS05055

3. glutamate racemase, EC 5.1.1.3
   L-Glutamate <-> D-Glutamate  (cytosol)
   Genes: RUMAL_RS12205

Subsystem: D-Glutamine and D-glutamate metabolism